One subsystem of SciMM904wyr1 (JBEI/jqmm), a genome-scale metabolic model of Saccharomyces cerevisiae S288C: 13 reactions and 19 genes.

1. Aminobutyraldehyde dehydrogenase  mitochondrial, EC 1.2.1.-, 1.2.1.19, 1.2.1.3
   4-Aminobutanal + H2O + NAD+ → 4-Aminobutanoate + 2 H+ + NADH  (mitochondrion)
   Genes: ALD4 [YOR374W] or ALD5 [YER073W]

2. N acetylputrescine oxygen oxireductase  deaminating, EC 1.4.3.4
   N-Acetylputrescine + H2O + O2 → Hydrogen peroxide + N4-Acetylaminobutanal + Ammonium  (cytosol)

3. N4 AcetylaminobutanalNAD oxidoreductase, EC 1.2.1.3
   H2O + N4-Acetylaminobutanal + NAD+ → 4-Acetamidobutanoate + 2 H+ + NADH  (cytosol)

4. 4 acetamidobutyrate deacetylase, EC 3.5.1.63
   4-Acetamidobutanoate + H2O → 4-Aminobutanoate + Acetate  (cytosol)

5. Glycylpeptide N tetradecanoyltransferase, EC 2.3.1.97
   Glycylpeptide + Tetradecanoyl-CoA (n-C14:0CoA) → CoA + N-Tetradecanoylglycylpeptide  (cytosol)
   Genes: NMT1 [YLR195C]

6. Nitrilase, EC 3.5.5.1
   alpha-Aminopropiononitrile + 2 H2O → L-Alanine + Ammonium  (cytosol)
   Genes: NIT1 [YIL164C] or NIT2 [YJL126W] or NIT3 [YLR351C]

7. G glutamyltransferase, EC 2.3.2.2
   L-Alanine + Reduced glutathione → Cys-Gly + 5-L-Glutamyl-L-alanine  (cytosol)
   Genes: ECM38 [YLR299W]

8. Nitrilase, EC 3.5.5.1
   gamma-Amino-gamma-cyanobutanoate + 2 H2O → L-Glutamate + Ammonium  (cytosol)
   Genes: NIT1 [YIL164C] or NIT3 [YLR351C] or NIT2 [YJL126W]

9. Gamma-glutamylcysteine synthetase, EC 6.3.2.2
   ATP + L-Cysteine + L-Glutamate → ADP + gamma-L-Glutamyl-L-cysteine + H+ + Phosphate  (cytosol)
   Genes: GSH1 [YJL101C]

10. Glutathione synthetase, EC 6.3.2.3
   ATP + gamma-L-Glutamyl-L-cysteine + Glycine → ADP + Reduced glutathione + H+ + Phosphate  (cytosol)
   Genes: GSH2 [YOL049W]

11. GTHP
   2 Reduced glutathione + Hydrogen peroxide ⇌ Oxidized glutathione + 2 H2O  (cytosol)
   Genes: GRX2 [YDR513W] or GRX1 [YCL035C] or GPX2 [YBR244W] or HYR1 [YIR037W] or GPX1 [YKL026C]

12. GTHO
   Oxidized glutathione + H+ + NADPH → 2 Reduced glutathione + NADP+  (cytosol)
   Genes: (GLR1 [YPL091W] and GRX2 [YDR513W]) or (GLR1 [YPL091W] and GRX1 [YCL035C]) or (GLR1 [YPL091W] and GRX3 [YDR098C]) or (GLR1 [YPL091W] and GRX4 [YER174C])

13. Peptide alpha N acetyltransferase, EC 2.3.1.88
   Acetyl-CoA + peptide → Nalpha-Acetylpeptide + CoA + H+  (cytosol)
   Genes: NAT1 [YDL040C] or NAT2 [YGR147C]

Genes: ALD4, ALD5, NMT1, GSH1, GLR1, GRX2, GRX1, GRX3, GRX4, GPX2, HYR1, GPX1, GSH2, ECM38, NIT1, NIT2, NIT3, NAT1, NAT2

Subsystem: Other Amino Acid Metabolism